iPfu, Genome-scale metabolic model of Pyrococcus furiosus Strain DSM 3638 (zhanglab/GEM-iPfu): "Biosynthesis of compatible solute"
Organism: an organism or community that the file does not name
9 reactions and 8 genes.

1. 2-Phosphoglycerate kinase (2PGK) (R02664), EC 2.7.2.-
   ATP + 2-Phospho-D-glycerate (2PG) -> ADP + 2,3-Bisphospho-D-glycerate  (cytosol)
   Genes: PF0078
   Evidence: PMID 8159166

2. Cyclic 2,3-diphosphoglycerate synthetase (cDPGS) (R03298)
   ATP + 2,3-Bisphospho-D-glycerate <-> ADP + Phosphate + Cyclic 2,3-bisphospho-D-glycerate (cDPG)  (cytosol)
   Genes: PF0079
   Evidence: PMID 8320225

3. Mannosyl-3-phosphoglycerate synthase (MPGS) (R05768), EC 2.4.1.217
   GDP-D-mannose + 3-Phospho-D-glycerate (3PG) <-> GDP + 2-(alpha-D-Mannosyl)-3-phosphoglycerate  (cytosol)
   Genes: PF0591
   Evidence: PMID 11562374

4. Mannosyl-3-phosphoglycerate phosphatase (MPGP) (R05790), EC 3.1.3.70
   H2O + 2-(alpha-D-Mannosyl)-3-phosphoglycerate <-> Phosphate + Proton (H+) + Mannosylglycerate (MG)  (cytosol)
   Genes: PF0590
   Evidence: PMID 11562374

5. diphthine:ammonia ligase (AMP-forming) (R03613), EC 6.3.1.14
   ATP + Ammonia + Proton (H+) + Peptide diphthine <-> Diphosphate + AMP + Peptide diphthamide  (cytosol)
   Genes: PF0828

6. Inositol-1-phosphate synthase (IPS) (R07324), EC 5.5.1.4
   D-Glucose 6-phosphate (G6P) <-> 1D-myo-Inositol 3-phosphate (L-myo-Inositol 1-phosphate)  (cytosol)
   Genes: PF1616
   Evidence: PMID 26005095

7. CTP inositol-1-phosphate cytidylyltransferase (IPCT) (R09669), EC 2.7.7.74
   CTP + 1D-myo-Inositol 3-phosphate (L-myo-Inositol 1-phosphate) <-> Diphosphate + CDP-1L-myo-inositol  (cytosol)
   Genes: PF1058
   Evidence: PMID 17526717

8. CDP-inositol:inositol-1-phosphate transferase (PIPS) (R09670), EC 2.7.8.34
   1D-myo-Inositol 3-phosphate (L-myo-Inositol 1-phosphate) + CDP-1L-myo-inositol <-> CMP + Bis(1L-myo-inositol)-3,1'-phosphate 1-phosphate  (cytosol)
   Genes: PF1058
   Evidence: PMID 17526717

9. Inositol-1-monophosphatase (IMP) (RXN-11880)
   H2O + Bis(1L-myo-inositol)-3,1'-phosphate 1-phosphate -> Phosphate + Proton (H+) + L,L-di-myo-inositol 1,3'-phosphate (DIP)  (cytosol)
   Genes: PF2014
   Evidence: PMID 26005095, 22026421

Genes: PF0078, PF0079, PF0828, PF0591, PF0590, PF1616, PF1058, PF2014